AGORA2 Salmonella enterica subsp enterica serovar Newport str SH111077, a genome-scale metabolic model of Salmonella enterica subsp enterica serovar Newport str SH111077: subsystems with one or two reactions

Chlorocyclohexane and chlorobenzene degradation
- 2-Chloro-cis,cis-muconate + H+ <=> Hydrochloric Acid + trans-4-Carboxymethylenebut-2-en-4-olide in the cytosol. 2-chloro-2,5-dihydro-5-oxofuran-2-acetate lyase (decyclizing), encoded by WP_001129708.1.
- 2-Chloro-2,5-dihydro-5-oxofuran-2-acetate <=> 3-Chloro-cis,cis-muconate + H+ in the cytosol. (2R)-2-chloro-2,5-dihydro-5-oxofuran-2-acetate lyase (ring-opening), encoded by WP_001129708.1.

Toluene degradation
- (Hydroxymethylphenyl)succinyl-CoA + NAD+ <=> Benzoylsuccinyl-CoA + H+ + NADH in the cytosol. (3S)-3-Hydroxyacyl-CoA:NAD+ oxidoreductase, encoded by G206_RS37850 or G206_RS44910.
- 4-Methylmuconolactone <=> 3-Methylmuconolactone in the cytosol. 4-Carboxymethyl-4-methylbut-2-en-1,4-olide methylmutase, encoded by WP_000098736.1.

Carbon fixation pathways in prokaryotes
- 3-hydroxypropanoyl-CoA(4-) <=> H2O + acryloyl-CoA(4-) in the cytosol. 3-Hydroxypropionyl-CoA hydro-lyase, encoded by (G206_RS37850 or G206_RS44910) or (WP_001069113.1 or G206_RS27040).

alpha-Linolenic acid metabolism
- 8-[(1R,2R)-3-Oxo-2-{(Z)-pent-2-enyl}cyclopentyl]octanoate + NADP+ <=> 9(S),13(S)-12-Oxo-PDA + H+ + NADPH in the cytosol. 8-[(1R,2R)-3-oxo-2-{(Z)-pent-2-enyl}cyclopentyl]octanoate:NADP+ 4-oxidoreductase, encoded by WP_000814361.1.

Glycine, serine and threonine metabolism
- 2-Aminobut-2-enoate + H2O <=> 2-Oxobutanoate + Ammonium in the cytosol. 2-Aminobut-2-enoate aminohydrolase (spontaneous), encoded by G206_RS27365.

Phosphonate and phosphinate metabolism
- (2-Aminoethyl)phosphonate + Pyruvate => L-alanine + Phosphonoacetaldehyde in the cytosol. 2 aminoethylphosphonate pyruvate transaminase (EC 2.6.1.37), encoded by G206_RS36525.

Atrazine degradation
- Biuret + H2O <=> Allophanate + Ammonium in the cytosol. biuret amidohydrolase, encoded by WP_000114987.1 or G206_RS47430.
- Biuret + H2O + H+ <=> CO2 + Ammonium + Urea in the cytosol. Biuret amidohydrolase, encoded by G206_RS47430 or WP_000114987.1.

Transport, extracellular
- Benzamide [extracellular space] <=> Benzamide [periplasm]. Benzamide diffusion extracellular to periplasm, no gene assigned.

Benzoate degradation
- cis-1,2-dihydroxycyclohexa-3,5-diene-1-carboxylate + NAD+ => Catechol + CO2 + H+ + NADH in the cytosol. 1,2-dihydrodihydroxybenzoate dehydrogenase (EC 1.3.1.25), encoded by WP_001750973.1.
- 4-Carboxy-2-hydroxymuconate semialdehyde + H2O <=> 4-Carboxy-2-oxo-4-pentenoate + Formate + H+ in the cytosol. 4-Carboxy-2-hydroxymuconate semialdehyde Hydrolase, encoded by G206_RS39515.

C5-branched dibasic acid metabolism
- (3S)-Citryl-CoA <=> Acetyl-CoA + H+ + Oxaloacetate in the cytosol. (3S)-citryl-CoA oxaloacetate-lyase (acetyl-CoA-forming), encoded by G206_RS32530 or WP_000478656.1.

Oxidative phosphorylation
- 2 Ferrocytochrome C + Hydrogen peroxide + 2 H+ => 2 Ferricytochrome c + 2 H2O in the cytosol. Cytochrome c peroxidase (EC 1.11.1.5), encoded by WP_000724476.1.
- H2O + Diphosphate => H+ + 2 phosphate in the cytosol. Inorganic Diphosphatase (EC 3.6.1.1), encoded by (WP_000055079.1 or G206_RS29375) or WP_001231950.1.

Biosynthesis of siderophore group nonribosomal peptides
- H2O + Isochorismate => 2,3-Dihydro-2,3-dihydroxybenzoate + Pyruvate in the cytosol. isochorismatase (EC 3.3.2.1), encoded by G206_RS46335 or WP_001007166.1.
- 2,3-Dihydro-2,3-dihydroxybenzoate + NAD+ <=> 2,3-Dihydroxybenzoate + H+ + NADH in the cytosol. 2,3-dihydro-2,3-dihydroxybenzoate dehydrogenase (EC 1.3.1.28), encoded by G206_RS46340.

Nicotine degradation
- 2,6-Dihydroxypseudooxynicotine + H2O <=> 2,6-Dihydroxypyridine + 4-Methylaminobutyrate + H+ in the cytosol. 2,6-dihydroxypseudooxynicotine hydrolase, encoded by G206_RS39515.
- 2,3-Dimethylmalate <=> Propionate + Pyruvate in the cytosol. 2,3-Dimethylmalate pyruvate-lyase, encoded by WP_000640013.1.

tRNA Charging
- L-Glutamyl-tRNA(Glu) + H+ + NADPH => L-Glutamate 1-semialdehyde + NADP+ + tRNA (Glu) in the cytosol. glutamyl-tRNA reductase (EC 1.2.1.70), encoded by WP_000173208.1 or G206_RS26475.
- ATP + L-glutamate + tRNA (Glu) => AMP + L-Glutamyl-tRNA(Glu) + Diphosphate in the cytosol. Glutamyl-tRNA synthetase (EC 6.1.1.17), encoded by G206_RS37705.

Inorganic ion metabolism
- Mercury + NADP+ <=> H+ + Hg2+ + NADPH in the cytosol. Hg:NADP+ oxidoreductase, encoded by G206_RS39640.

Xylene degradation
- 2-Hydroxy-6-oxo-7-methylocta-2,4-dienoate + H2O <=> H+ + Isobutyrate, 2-Methylpropanoate + 2-Oxopent-4-enoate in the cytosol. 2-Hydroxy-6-oxo-7-methylocta-2,4-dienoate acylhydrolase, encoded by G206_RS39515.
- Acetate + H+ + 2-Oxopent-4-enoate <=> 2-Hydroxy-6-oxo-hept-2,4-dienoate + H2O in the cytosol. 2-hydroxymuconic semi-aldehyde (m-xylene), encoded by G206_RS39515.

Arachidonic acid metabolism
- 5(S)-HPETE(1-) + 2 Reduced glutathione => 5(S)-HETE + Oxidized glutathione + H2O in the cytosol. Glutathione Peroxidase (EC 1.11.1.9), encoded by G206_RS35250 or WP_001181571.1.

Histone phosphorylation
- Protein serine <=> [Protein]-D-serine in the cytosol. [Protein]-L-serine epimerase, encoded by WP_000201806.1 or G206_RS41520.
- ATP + Protein histidine => ADP + H+ + Protein N-pros-phosphohistidine in the cytosol. ATP:protein-L-histidine N(pi)-phosphotransferase, encoded by G206_RS28585 or G206_RS38110 or WP_000095689.1.

Limonene and pinene degradation
- cis-2-Methyl-5-isopropylhexa-2,5-dienal + H2O + NAD+ <=> cis-2-Methyl-5-isopropylhexa-2,5-dienoic acid + 2 H+ + NADH in the cytosol. cis-2-Methyl-5-isopropylhexa-2,5-dienal dehydrogenase, encoded by WP_001289141.1 or WP_000799940.1 or G206_RS31950.
- H2O + NAD+ + trans-2-Methyl-5-isopropylhexa-2,5-dienal <=> 2 H+ + NADH + trans-2-Methyl-5-isopropylhexa-2,5-dienoic acid in the cytosol. trans-2-Methyl-5-isopropylhexa-2,5-dienal dehydrogenase, encoded by WP_000799940.1 or WP_001289141.1 or G206_RS31950.

Alkaloid synthesis
- N-methylputrescinium(2+) + O2 => 1-methylpyrrolinium + Hydrogen peroxide + Ammonium in the cytosol. N-Methylputrescine:Oxygen Oxidoreductase (Deaminating) (EC 1.4.3.6), encoded by WP_001094307.1.

Naphthalene degradation
- 2-Methylnaphthalene + Fumarate => Naphthyl-2-methyl-succinic acid in the cytosol. Spore photoproduct lyase (EC 4.1.99.-), encoded by WP_001076978.1.
- Naphthyl-2-methyl-succinic acid + Succinyl-CoA <=> Naphthyl-2-methyl-succinyl-CoA + Succinate in the cytosol. Acetyl-CoA:acetoacetyl-CoA transferase, alpha subunit (EC 2.8.3.8) (EC 2.8.3.-), encoded by G206_RS35330 and G206_RS35330.

Chloroalkane and chloroalkene degradation
- 3-oxopropanoate <=> H2O + Propynoate in the cytosol. 3-Oxopropanoate hydro-lyase, encoded by WP_000157764.1.

D-Arginine and D-ornithine metabolism
- Ornithine <=> D-ornithinium(1+) in the cytosol. Ornithine racemase, encoded by G206_RS37850 or G206_RS44910.

Oxalate metabolism
- ATP + CoA + H+ + oxalate(2-) <=> AMP + oxalyl-CoA + Diphosphate in the cytosol. Oxalate:CoA ligase (AMP-forming) (EC 6.2.1.8), encoded by WP_001750777.1 or G206_RS39545.

Cyanoamino acid metabolism
- (Z)-Phenylacetaldehyde oxime <=> Benzyl cyanide + H2O in the cytosol. (Z)-phenylacetaldehyde-oxime hydro-lyase, encoded by WP_000197898.1 or G206_RS26615 or G206_RS45950.

Aminophosphonate metabolism
- H2O + Phosphonoacetaldehyde => Acetaldehyde + phosphate in the cytosol. phosphonoacetaldehyde hydrolase (EC 3.11.1.1), encoded by G206_RS36530 or WP_001530701.1.

CoA catabolism
- H2O + pantetheine => cysteaminium + (R)-Pantothenate in the cytosol. (R)-Pantetheine Amidohydrolase (EC 3.5.1.92), encoded by G206_RS35095 or WP_000368442.1.
- N-[(R)-pantothenoyl]-L-cysteinate + ATP <=> N-((R)-4-Phosphopantothenoyl)-L-cysteine + ADP + H+ in the cytosol. ATP:Pantothenate 4-Phosphotransferase (EC 2.7.1.33), encoded by G206_RS47560.

Lipoate metabolism
- ATP + Lipoate <=> lipoyl-AMP(1-) + Diphosphate in the cytosol. RE1944 (EC 2.3.1.65), encoded by G206_RS30265 or G206_RS30270.

Phosphatidylinositol phosphate metabolism
- H2O + 1-phosphatidyl-1D-myo-inositol 3-phosphate(3-) <=> 1-phosphatidyl-1D-myo-inositol(1-) + phosphate in the cytosol. RE3270C, encoded by WP_000106854.1.

Carbon fixation in photosynthetic organisms
- H2O + Sedoheptulose 1,7-bisphosphate => phosphate + Sedoheptulose 7-phosphate in the cytosol. Sedoheptulose 1,7-bisphosphate 1-phosphohydrolase, encoded by G206_RS39740.

Isoquinoline alkaloid biosynthesis
- S-Adenosyl-L-methionine + Phospholipid olefinic fatty acid <=> S-Adenosyl-L-homocysteine + H+ + Phospholipid methylene fatty acid in the cytosol. S-Adenosyl-L-methionine:unsaturated-phospholipid methyltransferase, encoded by G206_RS44850.

Bile acid synthesis
- NAD+ + 5beta-cholestane-3alpha,7alpha,26-triol <=> H+ + NADH + 3alpha,7alpha-dihydroxy-5beta-cholestan-26-al in the cytosol. Alcohol Dehydrogenase Bile Acid Biosynthesis, encoded by G206_RS29620 or WP_000152557.1 or G206_RS25460 or G206_RS26340.